One subsystem of Path2Models BMID000000140300, a genome-scale metabolic model of Streptococcus pneumoniae (strain 670-6B): 1 reaction and 3 genes.
The model assigns no subsystems; reactions are grouped by the KEGG pathway of their KEGG reaction, so a group may be only a fragment of its pathway. Arrows are two-way because the pipeline did not curate directions.

1. (1S,2R)-1-C-(indol-3-yl)glycerol 3-phosphate D-glyceraldehyde-3-phosphate-lyase, EC 4.1.2.8, 4.2.1.20
   indole + D-glyceraldehyde 3-phosphate ⇌ (1S,2R)-1-C-(indol-3-yl)glycerol 3-phosphate(2-)  (intracellular)
   Genes: SP670_1887 or MetaCyc_GHX7_1881_MONOMER or MetaCyc_GHX7_1882_MONOMER
   KEGG R02340

Subsystem: Benzoxazinoid biosynthesis